One subsystem of KBase model GCF_000020725.1, a genome-scale metabolic model of Citrifermentans bemidjiense Bem: 9 reactions and 10 genes.
The model file names no subsystems; reactions are grouped by the subsystem or pathway that their identifiers have in BiGG, VMH, KEGG or MetaCyc, so a group may be only a fragment of its pathway.

1. Nicotinamide amidohydrolase, EC 3.5.1.19, 3.5.1.4
   H2O + Nicotinamide -> NH3 + Niacin  (cytosol)
   Genes: GBEM_RS09820
   KEGG R01268

2. Nicotinate D-ribonucleotide:diphosphate phosphoribosyltransferase, EC 2.4.2.11
   PPi + Nicotinate ribonucleotide <-> PRPP + Niacin  (cytosol)
   Genes: GBEM_RS09825
   KEGG R01724

3. Nicotinate-nucleotide:pyrophosphate phosphoribosyltransferase (carboxylating), EC 2.4.2.19
   H+ + PRPP + Quinolinate -> CO2 + PPi + Nicotinate ribonucleotide  (cytosol)
   Genes: GBEM_RS11615
   KEGG R03348

4. ATP:nicotinamide-nucleotide adenylyltransferase, EC 2.7.7.1, 2.7.7.18
   ATP + Nicotinate ribonucleotide <-> PPi + Deamido-NAD  (cytosol)
   Genes: GBEM_RS18855
   KEGG R03005

5. Deamido-NAD+:L-glutamine amido-ligase (AMP-forming), EC 6.3.5.1
   H2O + ATP + L-Glutamine + Deamido-NAD -> NAD + PPi + AMP + L-Glutamate + 2 H+  (cytosol)
   Genes: GBEM_RS17090
   KEGG R00257

6. deamido-NAD+:ammonia ligase (AMP-forming), EC 6.3.1.5, 6.3.5.1
   ATP + NH3 + Deamido-NAD -> NAD + PPi + AMP + 2 H+  (cytosol)
   Genes: GBEM_RS17085 and GBEM_RS05440
   KEGG R00189

7. ATP:NAD+ 2'-phosphotransferase, EC 2.7.1.23
   ATP + NAD <-> NADP + ADP + H+  (cytosol)
   Genes: GBEM_RS12220
   KEGG R00104

8. L-aspartate:oxygen oxidoreductase, EC 1.4.3.16
   O2 + L-Aspartate -> H2O2 + H+ + Iminoaspartate  (cytosol)
   Genes: GBEM_RS09400
   KEGG R00481

9. glycerone phosphate:iminosuccinate alkyltransferase (cyclizing), EC 2.5.1.72
   Glycerone-phosphate + Iminoaspartate -> 2 H2O + Phosphate + Quinolinate  (cytosol)
   Genes: GBEM_RS17570
   KEGG R04292

Subsystem: Nicotinate and nicotinamide metabolism